One subsystem of AGORA2 Streptococcus agalactiae SA20 06, a genome-scale metabolic model of Streptococcus agalactiae SA20 06, version 2.01: 10 reactions and 9 genes.

1. NAD Kinase, EC 2.7.1.23
   ATP + Nicotinamide adenine dinucleotide => ADP + proton + Nicotinamide adenine dinucleotide phosphate  (cytosol)
   Genes: Streptococcus_agalactiae_SA20_06.fna.RAST.CDS.1000
   Rhea 18632; KEGG R00104; MetaNetX MNXR101882

2. NAD kinase (dTTP), EC 2.7.1.23
   dTTP + Nicotinamide adenine dinucleotide => dTDP + proton + Nicotinamide adenine dinucleotide phosphate  (cytosol)
   Genes: Streptococcus_agalactiae_SA20_06.fna.RAST.CDS.1000
   MetaNetX MNXR94325

3. NADH peroxidase
   Hydrogen peroxide + proton + Nicotinamide adenine dinucleotide - reduced => 2 Water + Nicotinamide adenine dinucleotide  (cytosol)
   Genes: Streptococcus_agalactiae_SA20_06.fna.RAST.CDS.44 or Streptococcus_agalactiae_SA20_06.fna.RAST.CDS.878

4. Purine-Nucleoside Phosphorylase, EC 2.4.2.-, 2.4.2.1
   hydrogenphosphate + N-Ribosylnicotinamide <=> proton + Nicotinamide + alpha-D-Ribose 1-phosphate  (cytosol)
   Genes: (Streptococcus_agalactiae_SA20_06.fna.RAST.CDS.1097 or Streptococcus_agalactiae_SA20_06.fna.RAST.CDS.1096) or Streptococcus_agalactiae_SA20_06.fna.RAST.CDS.1097
   KEGG R02294; MetaNetX MNXR103048

5. nicotinamidase, EC 3.5.1.19
   Water + Nicotinamide => Nicotinate + Ammonium  (cytosol)
   Genes: Streptococcus_agalactiae_SA20_06.fna.RAST.CDS.1514
   MetaNetX MNXR83458

6. NAPRTase, EC 2.4.2.11
   proton + Nicotinate + 5-Phospho-alpha-D-ribose 1-diphosphate => Nicotinate D-ribonucleotide + Diphosphate  (cytosol)
   Genes: Streptococcus_agalactiae_SA20_06.fna.RAST.CDS.65
   MetaNetX MNXR101910

7. Nicotinate-Nucleotide Adenylyltransferase, EC 2.7.7.1, 2.7.7.18
   ATP + proton + Nicotinate D-ribonucleotide => Deamino-NAD+ + Diphosphate  (cytosol)
   Genes: 1231389.3.1444_4.peg
   Rhea 22863; KEGG R03005; MetaNetX MNXR101978

8. NAD synthase (nh3), EC 6.3.1.5, 6.3.5.1
   ATP + Deamino-NAD+ + Ammonium => AMP + proton + Nicotinamide adenine dinucleotide + Diphosphate  (cytosol)
   Genes: 1231389.3.279.peg
   Rhea 21191; KEGG R00189; MetaNetX MNXR101897

9. Nicotinate-nucleotide dimethylbenzimidazole phosphoribosyltransferase, EC 2.4.2.21
   5,6-Dimethylbenzimidazole + Nicotinate D-ribonucleotide => N1-(5-Phospho-alpha-D-ribosyl)-5,6-dimethylbenzimidazole + proton + Nicotinate  (cytosol)
   MetaNetX MNXR3837

10. nucleotide phosphatase, EC 2.4.2.1
   proton + Nicotinate + alpha-D-Ribose 1-phosphate <=> Nicotinate D-ribonucleoside + hydrogenphosphate  (cytosol)
   Genes: Streptococcus_agalactiae_SA20_06.fna.RAST.CDS.1096 or Streptococcus_agalactiae_SA20_06.fna.RAST.CDS.1097
   MetaNetX MNXR3856

Genes: Streptococcus_agalactiae_SA20_06.fna.RAST.CDS.1000, 1231389.3.279.peg, Streptococcus_agalactiae_SA20_06.fna.RAST.CDS.65, Streptococcus_agalactiae_SA20_06.fna.RAST.CDS.1514, 1231389.3.1444_4.peg, Streptococcus_agalactiae_SA20_06.fna.RAST.CDS.1096, Streptococcus_agalactiae_SA20_06.fna.RAST.CDS.1097, Streptococcus_agalactiae_SA20_06.fna.RAST.CDS.44, Streptococcus_agalactiae_SA20_06.fna.RAST.CDS.878

Subsystem: NAD metabolism